One subsystem of pichia (ISCB-Academy/ISCB-Academy-Tutorial-Community-Modelling), a genome-scale metabolic model of an organism or community that the file does not name: 211 reactions.

Boundary reactions, extracellular, leaves the system: 1,3-beta-D-Glucan; 2-Methylbutanal; 2-Methyl Butanol; 2-Methyl 1- Propanal; 2-Oxobutanoate; D-Glycerate 2-phosphate; 2-Phosphoglycolate; 2-Phenylethanol; 3-Carboxy-3-hydroxy-4-methylpentanoate; 3-Methylbutanal; (S)-3-Methyl-2-oxopentanoate; 3-Phospho-D-glycerate; 4-Aminobutanoate; 4-Aminobenzoate; trans-4-Hydroxy-L-proline; 5-Amino-4-oxopentanoate; 6-Phospho-D-gluconate; 8-Amino-7-oxononanoate; D- Arabitol; L-Arabitol; Acetate; Acetoacetate; Acetaldehyde; Acetamide; Adenine; Adenosine; Agmatine; 2-Oxoglutarate; L-Alanine-L-Aspartate; D-Alanine; L-Alanine -L-Glutamine; L-alanine-L-glutamate; L-alanine-Glycine; L-alanine-L-Histidine; L-Alanine; L-alanine-L-Leucine; Allantoin; L-alanine-L-Threonine; S-Adenosyl-L-methionine; AMP; D-Arabinose; L-Arabinose; L-Arginine; L-Asparagine; L-Aspartate; (R,R)-2,3-Butanediol; Biotin; Cellobiose; Cys-Gly; Methanethiol; Choline; Citrate; L-Citrulline; CMP; CO2; Cytosine; L-Cysteine; L-Cystathionine; Cytidine; Deoxyadenosine; 7,8-Diaminononanoate; Decanoate (n-C10:0); Deoxycytidine; Dodecanoate (n-C12:0); Deoxyguanosine; Dihydroxyacetone; Deoxyinosine; Docosanoic acid; dTMP; dTTP; Deoxyuridine; Eicosapentaenoic acid; episterol; Ergosterol; Ethanolamine; Ethanol; D-Fructose 6-phosphate; fecosterol; FMN; Formate; Formamide; D-Fructose; Fumarate; D-Glucose 1-phosphate; sn-Glycero-3-phosphocholine; sn-Glycero-3-phospho-1-inositol; D-Glucose 6-phosphate; D-Galactose; D-Glucosamine 6-phosphate; Glycolaldehyde; D-Gluconic acid; L-Glutamine; 5-L-Glutamyl-L-alanine; L-Glutamate; Glyoxylate; Glycine; Glycyl Asparagine; Glycyl Aspartate; Glycerol; Glycerol 3-phosphate; Glycolate; Glycyl Glutamine; Glycyl Glutamate; Glycyl Methionine; Glycyl Proline; GMP; Guanosine; Oxidized glutathione; Reduced glutathione; Guanine; H+; Hexadecanoate (n-C16:0); Hexadecenoate (n-C16:1); Heptadecenoate; Hexanoate; hexacosanoate (n-C26:0); L-Histidine; L-Homoserine; 3-Methylbutanol; Isobutyl alcohol; L-Isoleucine; Indole-3-ethanol; myo-Inositol; Inosine; D-Lactate; L-Lactate; Lanosterol; L-Cysteate; L-Leucine; L-Lysine; alpha-Methyl-D-glucoside; L-Malate; Maltose; Maltotriose; D-Mannose; D-Mannose 1-phosphate; D-Mannose 6-phosphate; D-Mannitol; beta-Methylglucoside; Methanol; Methionine-Alanine; L-Methionine; Nicotinate; N-Acetyl-D-glucosamine; Nicotinamide adenine dinucleotide phosphate; NMN; Oxaloacetate; octadecanoate (n-C18:0); octadecenoate (n-C18:1); Octadecatrienoate.

Boundary reactions, extracellular, leaves the system: octadecadienoate (n-C18:2); 5-Oxoproline; Ornithine; Phenylacetaldehyde; Adenosine 3,5-bisphosphate; Phosphatidylcholine; Phosphoenolpyruvate; L-Phenylalanine; (R)-Pantothenate; Diphosphate; L-Proline; O-Phospho-L-serine; phosphatidyl-1D-myo-inositol; Putrescine; Pyruvate; Ribitol; L-Rhamnose; D-Ribose; Riboflavin; D-Sorbitol; L-Sorbitol; L-Serine; Sulfite; Spermidine; Spermine; L-Sorbose; Succinate; Sucrose; Taurine; Thiamin; Thiamin monophosphate; Thiamine diphosphate; L-Threonine; Thymine; Thymidine; Trimetaphosphate; Trehalose; L-Tryptophan; tetradecanoate (n-C14:0); L-Tyrosine; UMP; Uracil; Uric acid; Urea; Uridine; L-Valine; Xanthine; Xanthosine; D-Xylose; Xylitol; zymosterol; Hexanoyl-CoA.

Boundary reactions, extracellular, both ways: Fe2+; D-Glucose; H2O; potassium; Sodium; Ammonium; O2; Phosphate; Sulfate.

Subsystem: Exchange Reaction